Pathway: Porphyrin metabolism - Psychrobacter sp. KFRI-CH2-11
KEGG pathway psyk00860
Organism: Psychrobacter sp. KFRI-CH2-11 (Prokaryotes > Bacteria > other Gammaproteobacteria > Psychrobacter)
The steps and any description are KEGG's general ones. This genome's genes are matched to them by orthology.
Class: Metabolism > Metabolism of cofactors and vitamins

Porphyrins are a group of chemical compounds with the backbone ring structure consisting of four linked pyrrole units. Metal complexes of porphyrins, as well as those of corrinoids with the one-carbon shorter ring structure, play important biological roles. They include iron-containing heme, magnesium-containing chlorophyll, nickel-containing coenzyme F430 and cobalt-containing cobamide (such as vitamin B12 coenzyme) as shown in this map.

## Heme biosynthesis, plants and bacteria, glutamate => heme (module M00121, complete in this genome)
1. L-Glutamate => L-Glutamyl-tRNA(Glu). tRNA(Glu) + L-Glutamate + ATP <=> L-Glutamyl-tRNA(Glu) + Diphosphate + AMP (R05578, EC 6.1.1.17). Catalysed by glutamyl-tRNA synthetase: gltX (AADH33_00680).
2. L-Glutamyl-tRNA(Glu) => (S)-4-Amino-5-oxopentanoate. L-Glutamyl-tRNA(Glu) + NADPH + H+ <=> (S)-4-Amino-5-oxopentanoate + tRNA(Glu) + NADP+ (R04109, EC 1.2.1.70). Catalysed by glutamyl-tRNA reductase: hemA (AADH33_11905).
3. (S)-4-Amino-5-oxopentanoate => 5-Aminolevulinate. 5-Aminolevulinate <=> (S)-4-Amino-5-oxopentanoate (R02272, EC 5.4.3.8). Catalysed by glutamate-1-semialdehyde 2,1-aminomutase: hemL (AADH33_12015).
4. 5-Aminolevulinate => Porphobilinogen. 2 5-Aminolevulinate <=> Porphobilinogen + 2 H2O (R00036, EC 4.2.1.24). Catalysed by porphobilinogen synthase: hemB (AADH33_03580).
5. Porphobilinogen => Hydroxymethylbilane. 4 Porphobilinogen + H2O <=> Hydroxymethylbilane + 4 Ammonia (R00084, EC 2.5.1.61). Catalysed by hydroxymethylbilane synthase: hemC (AADH33_12410).
6. Hydroxymethylbilane => Uroporphyrinogen III. Hydroxymethylbilane <=> Uroporphyrinogen III + H2O (R03165, EC 4.2.1.75). Catalysed by uroporphyrinogen-III synthase: AADH33_12405.
7. Uroporphyrinogen III => Coproporphyrinogen III. Uroporphyrinogen III <=> Coproporphyrinogen III + 4 CO2 (R03197, EC 4.1.1.37). Catalysed by uroporphyrinogen decarboxylase: hemE (AADH33_04050).
8. Coproporphyrinogen III => Protoporphyrinogen IX. Coproporphyrinogen III + Oxygen <=> Protoporphyrinogen IX + 2 CO2 + 2 H2O (R03220, EC 1.3.3.3). Catalysed by coproporphyrinogen III oxidase: hemF (AADH33_11605). Alternatively: Coproporphyrinogen III + 2 S-Adenosyl-L-methionine <=> Protoporphyrinogen IX + 2 CO2 + 2 L-Methionine + 2 5'-Deoxyadenosine (R06895, EC 1.3.98.3). Catalysed by oxygen-independent coproporphyrinogen III oxidase: hemN (AADH33_00145).
9. Protoporphyrinogen IX => Protoporphyrin. Protoporphyrinogen IX + 3 Acceptor <=> Protoporphyrin + 3 Reduced acceptor (R12605, EC 1.3.99.-). Catalysed by protoporphyrinogen IX oxidase: hemJ (AADH33_01775).
10. Protoporphyrin => Heme. Protoporphyrin + Fe2+ <=> Heme + 2 H+ (R00310, EC 4.98.1.1). Catalysed by protoporphyrin/coproporphyrin ferrochelatase: hemH (AADH33_10700).

## Siroheme biosynthesis, glutamyl-tRNA => siroheme (module M00846, complete in this genome)
1. L-Glutamyl-tRNA(Glu) => (S)-4-Amino-5-oxopentanoate. Reaction R04109 (hemA), as in step 2 of module M00121.
2. (S)-4-Amino-5-oxopentanoate => 5-Aminolevulinate. Reaction R02272 (hemL), as in step 3 of module M00121.
3. 5-Aminolevulinate => Porphobilinogen. Reaction R00036 (hemB), as in step 4 of module M00121.
4. Porphobilinogen => Hydroxymethylbilane. Reaction R00084 (hemC), as in step 5 of module M00121.
5. Hydroxymethylbilane => Uroporphyrinogen III. Reaction R03165 (AADH33_12405), as in step 6 of module M00121.
6. Uroporphyrinogen III => Precorrin 2. 2 S-Adenosyl-L-methionine + Uroporphyrinogen III <=> 2 S-Adenosyl-L-homocysteine + Precorrin 2 (R03194, EC 2.1.1.107). Catalysed by uroporphyrin-III C-methyltransferase / precorrin-2 dehydrogenase / sirohydrochlorin ferrochelatase: cobA (AADH33_07010).
7. Precorrin 2 => Sirohydrochlorin. Precorrin 2 + NAD+ <=> Sirohydrochlorin + NADH + H+ (R03947, EC 1.3.1.76). Catalysed by uroporphyrin-III C-methyltransferase / precorrin-2 dehydrogenase / sirohydrochlorin ferrochelatase: cobA.
8. Sirohydrochlorin => Siroheme. Siroheme + 2 H+ <=> Fe2+ + Sirohydrochlorin (R02864, EC 4.99.1.4). Catalysed by uroporphyrin-III C-methyltransferase / precorrin-2 dehydrogenase / sirohydrochlorin ferrochelatase: cobA.

## Further reactions
Cob(II)yrinate a,c diamide => Adenosyl cobyrinate a,c diamide. 2 ATP + 2 Cob(II)yrinate a,c diamide + [Reduced NADPH---hemoprotein reductase] <=> 2 Triphosphate + 2 Adenosyl cobyrinate a,c diamide + [Oxidized NADPH---hemoprotein reductase] (R12184, EC 2.5.1.17). Catalysed by cob(I)alamin adenosyltransferase: AADH33_07830.
Coproporphyrin III => Fe-coproporphyrin III. Fe-coproporphyrin III + 2 H+ <=> Coproporphyrin III + Fe2+ (R11329, EC 4.99.1.9). Catalysed by protoporphyrin/coproporphyrin ferrochelatase: hemH.
Cob(I)yrinate a,c diamide => Adenosyl cobyrinate a,c diamide. Cob(I)yrinate a,c diamide + ATP <=> Adenosyl cobyrinate a,c diamide + Triphosphate (R05220, EC 2.5.1.17). Catalysed by cob(I)alamin adenosyltransferase: AADH33_07830.
Uroporphyrinogen I => Coproporphyrinogen I. Uroporphyrinogen I <=> Coproporphyrinogen I + 4 CO2 (R04972, EC 4.1.1.37). Catalysed by uroporphyrinogen decarboxylase: hemE.
Fe2+ => Fe3+. Oxygen + 4 Fe2+ + 4 H+ <=> 4 Fe3+ + 2 H2O (R00078, EC 1.16.3.1). Catalysed by bacterioferritin: bfr (AADH33_06945), bfr (AADH33_06950).
Heme => Biliverdin-IX-delta + Fe2+. Heme + 3 Reduced acceptor + 3 Oxygen <=> Biliverdin-IX-delta + CO + Fe2+ + 3 Acceptor + 3 H2O (R11816, EC 1.14.99.58). Catalysed by heme oxygenase (biliverdin-IX-beta and delta-forming): AADH33_07395.
Heme => Biliverdin-IX-beta + Fe2+. Heme + 3 Reduced acceptor + 3 Oxygen <=> Biliverdin-IX-beta + CO + Fe2+ + 3 Acceptor + 3 H2O (R11817, EC 1.14.99.58). Catalysed by heme oxygenase (biliverdin-IX-beta and delta-forming): AADH33_07395.
Cob(I)alamin => Cobamide coenzyme. ATP + Cob(I)alamin <=> Triphosphate + Cobamide coenzyme (R01492, EC 2.5.1.17). Catalysed by cob(I)alamin adenosyltransferase: AADH33_07830.
Cobinamide => Adenosyl cobinamide. ATP + Cobinamide <=> Triphosphate + Adenosyl cobinamide (R07268, EC 2.5.1.17). Catalysed by cob(I)alamin adenosyltransferase: AADH33_07830.

## Modules complete in this genome
Heme biosynthesis, plants and bacteria, glutamate => heme (M00121)
Siroheme biosynthesis, glutamyl-tRNA => siroheme (M00846)
